A KEGG organism pathway
Organism: Burkholderia mallei 23344 (Prokaryotes > Bacteria > Betaproteobacteria > Burkholderia)
Derived from the reference map by orthology, which does not show that the pathway is active here.

## Genes
- rnc (DM55_1931): ribonuclease III [K03685; EC 3.1.26.3]
- DM55_1869: exonuclease family protein [K13288; EC 3.1.-.-]

The pathway described above: Ribosome biogenesis in eukaryotes - Burkholderia mallei 23344
KEGG pathway bmal03008
Class: Genetic Information Processing > Translation
